modelSCE_Insulin (edkerk/pcSecYeastSpecies): Reactions with no subsystem (part 74 of 132)
Organism: Saccharomyces cerevisiae S288C
21258 reactions and 874 genes.

14511. r_YDL168W_subunit_degradation
   501 H2O + 501 ATP + YDL168W_subunit → 501 H+ + 501 phosphate + 22 L-glutamate + 7 L-methionine + 38 L-alanine + 10 L-glutamine + 501 ADP + 25 L-aspartate + 43 L-glycine + 11 L-arginine + 9 L-asparagine + 17 L-serine + 15 L-cysteine + 9 L-histidine + 27 L-isoleucine + 12 L-proline + 29 L-threonine + 2 L-tryptophan + 8 L-tyrosine + 22 L-leucine + 33 L-lysine + 16 L-phenylalanine + 32 L-valine  (cytoplasm)

14512. YDL182W folding into c (YDL182W_folding_c)
   YDL182W_peptide → YDL182W_folding  (cytoplasm)

14513. YDL182W Misfolding (YDL182W_misfold_c)
   YDL182W_folding → YDL182W_misfolding  (cytoplasm)

14514. YDL182W Misfolding (YDL182W_degradation_misfolding_c)
   YDL182W_misfolding → YDL182W_subunit  (cytoplasm)

14515. r_YDL182W_subunit_degradation
   556 H2O + 556 ATP + YDL182W_subunit → 556 H+ + 556 phosphate + 22 L-glutamate + 7 L-methionine + 42 L-alanine + 8 L-glutamine + 556 ADP + 34 L-aspartate + 25 L-glycine + 19 L-arginine + 25 L-asparagine + 24 L-serine + 8 L-cysteine + 11 L-histidine + 37 L-isoleucine + 15 L-proline + 22 L-threonine + L-tryptophan + 12 L-tyrosine + 31 L-leucine + 36 L-lysine + 16 L-phenylalanine + 34 L-valine  (cytoplasm)

14516. YDL185W folding into c (YDL185W_folding_c)
   YDL185W_peptide → YDL185W_folding  (cytoplasm)

14517. YDL185W Misfolding (YDL185W_misfold_c)
   YDL185W_folding → YDL185W_misfolding  (cytoplasm)

14518. YDL185W Misfolding (YDL185W_degradation_misfolding_c)
   YDL185W_misfolding → YDL185W_subunit  (cytoplasm)

14519. r_YDL185W_subunit_degradation
   1392 H2O + 1392 ATP + YDL185W_subunit → 1392 H+ + 1392 phosphate + 81 L-glutamate + 24 L-methionine + 80 L-alanine + 27 L-glutamine + 1392 ADP + 61 L-aspartate + 83 L-glycine + 55 L-arginine + 38 L-asparagine + 87 L-serine + 12 L-cysteine + 20 L-histidine + 63 L-isoleucine + 45 L-proline + 64 L-threonine + 10 L-tryptophan + 43 L-tyrosine + 87 L-leucine + 71 L-lysine + 41 L-phenylalanine + 80 L-valine  (cytoplasm)

14520. YDL210W_Post_translation_PSTA_sec_RAC_complex
   YDL210W_peptide → YDL210W_translocate_1  (cytoplasm)

14521. YDL210W_Post_translation_PSTA_sec_Ssa1_Ydj1_Snl1_complex
   H2O + ATP + YDL210W_translocate_1 → H+ + phosphate + ADP + YDL210W_translocate_2  (cytoplasm)

14522. YDL210W_Post_translation_PSTA_sec_SEC61SEC63C_complex
   YDL210W_translocate_2 → YDL210W_translocate_3  (cytoplasm)

14523. YDL219W folding into c (YDL219W_folding_c)
   YDL219W_peptide → YDL219W_folding  (cytoplasm)

14524. YDL219W Misfolding (YDL219W_misfold_c)
   YDL219W_folding → YDL219W_misfolding  (cytoplasm)

14525. YDL219W Misfolding (YDL219W_degradation_misfolding_c)
   YDL219W_misfolding → YDL219W_subunit  (cytoplasm)

14526. r_YDL219W_subunit_degradation
   195 H2O + 195 ATP + YDL219W_subunit → 195 H+ + 195 phosphate + 12 L-glutamate + 7 L-methionine + 7 L-alanine + 5 L-glutamine + 195 ADP + 10 L-aspartate + 9 L-glycine + 3 L-arginine + 4 L-asparagine + 16 L-serine + L-cysteine + 3 L-histidine + 12 L-isoleucine + 2 L-proline + 5 L-threonine + L-tryptophan + 2 L-tyrosine + 17 L-leucine + 19 L-lysine + 5 L-phenylalanine + 11 L-valine  (cytoplasm)

14527. YDL238C folding into c (YDL238C_folding_c)
   YDL238C_peptide → YDL238C_folding  (cytoplasm)

14528. YDL238C Misfolding (YDL238C_misfold_c)
   YDL238C_folding → YDL238C_misfolding  (cytoplasm)

14529. YDL238C Misfolding (YDL238C_degradation_misfolding_c)
   YDL238C_misfolding → YDL238C_subunit  (cytoplasm)

14530. r_YDL238C_subunit_degradation
   635 H2O + 635 ATP + YDL238C_subunit → 635 H+ + 635 phosphate + 29 L-glutamate + 10 L-methionine + 21 L-alanine + 24 L-glutamine + 635 ADP + 35 L-aspartate + 29 L-glycine + 20 L-arginine + 24 L-asparagine + 33 L-serine + 11 L-cysteine + 14 L-histidine + 25 L-isoleucine + 17 L-proline + 38 L-threonine + 6 L-tryptophan + 14 L-tyrosine + 45 L-leucine + 32 L-lysine + 22 L-phenylalanine + 41 L-valine  (cytoplasm)

14531. YDL243C folding into c (YDL243C_folding_c)
   YDL243C_peptide → YDL243C_folding  (cytoplasm)

14532. YDL243C Misfolding (YDL243C_misfold_c)
   YDL243C_folding → YDL243C_misfolding  (cytoplasm)

14533. YDL243C Misfolding (YDL243C_degradation_misfolding_c)
   YDL243C_misfolding → YDL243C_subunit  (cytoplasm)

14534. r_YDL243C_subunit_degradation
   427 H2O + 427 ATP + YDL243C_subunit → 427 H+ + 427 phosphate + 24 L-glutamate + 11 L-methionine + 26 L-alanine + 12 L-glutamine + 427 ADP + 18 L-aspartate + 25 L-glycine + 12 L-arginine + 13 L-asparagine + 26 L-serine + 2 L-cysteine + 9 L-histidine + 23 L-isoleucine + 9 L-proline + 16 L-threonine + 8 L-tryptophan + 13 L-tyrosine + 22 L-leucine + 27 L-lysine + 12 L-phenylalanine + 22 L-valine  (cytoplasm)

14535. YDL245C_Post_translation_PSTA_sec_RAC_complex
   YDL245C_peptide → YDL245C_translocate_1  (cytoplasm)

14536. YDL245C_Post_translation_PSTA_sec_Ssa1_Ydj1_Snl1_complex
   H2O + ATP + YDL245C_translocate_1 → H+ + phosphate + ADP + YDL245C_translocate_2  (cytoplasm)

14537. YDL245C_Post_translation_PSTA_sec_SEC61SEC63C_complex
   YDL245C_translocate_2 → YDL245C_translocate_3  (cytoplasm)

14538. YDL246C folding into c (YDL246C_folding_c)
   YDL246C_peptide → YDL246C_folding  (cytoplasm)

14539. YDL246C Misfolding (YDL246C_misfold_c)
   YDL246C_folding → YDL246C_misfolding  (cytoplasm)

14540. YDL246C Misfolding (YDL246C_degradation_misfolding_c)
   YDL246C_misfolding → YDL246C_subunit  (cytoplasm)

14541. r_YDL246C_subunit_degradation
   464 H2O + 464 ATP + YDL246C_subunit → 464 H+ + 464 phosphate + 18 L-glutamate + 7 L-methionine + 32 L-alanine + 8 L-glutamine + 464 ADP + 22 L-aspartate + 39 L-glycine + 10 L-arginine + 13 L-asparagine + 19 L-serine + 6 L-cysteine + 8 L-histidine + 19 L-isoleucine + 17 L-proline + 19 L-threonine + 14 L-tyrosine + 20 L-leucine + 27 L-lysine + 17 L-phenylalanine + 43 L-valine  (cytoplasm)

14542. YDL247W_Post_translation_PSTA_sec_RAC_complex
   YDL247W_peptide → YDL247W_translocate_1  (cytoplasm)

14543. YDL247W_Post_translation_PSTA_sec_Ssa1_Ydj1_Snl1_complex
   H2O + ATP + YDL247W_translocate_1 → H+ + phosphate + ADP + YDL247W_translocate_2  (cytoplasm)

14544. YDL247W_Post_translation_PSTA_sec_SEC61SEC63C_complex
   YDL247W_translocate_2 → YDL247W_translocate_3  (cytoplasm)

14545. YDR001C folding into c (YDR001C_folding_c)
   YDR001C_peptide → YDR001C_folding  (cytoplasm)

14546. YDR001C Misfolding (YDR001C_misfold_c)
   YDR001C_folding → YDR001C_misfolding  (cytoplasm)

14547. YDR001C Misfolding (YDR001C_degradation_misfolding_c)
   YDR001C_misfolding → YDR001C_subunit  (cytoplasm)

14548. r_YDR001C_subunit_degradation
   976 H2O + 976 ATP + YDR001C_subunit → 976 H+ + 976 phosphate + 50 L-glutamate + 18 L-methionine + 51 L-alanine + 26 L-glutamine + 976 ADP + 43 L-aspartate + 51 L-glycine + 44 L-arginine + 37 L-asparagine + 46 L-serine + 6 L-cysteine + 16 L-histidine + 37 L-isoleucine + 39 L-proline + 48 L-threonine + 12 L-tryptophan + 42 L-tyrosine + 65 L-leucine + 50 L-lysine + 36 L-phenylalanine + 35 L-valine  (cytoplasm)

14549. YDR007W folding into c (YDR007W_folding_c)
   YDR007W_peptide → YDR007W_folding  (cytoplasm)

14550. YDR007W Misfolding (YDR007W_misfold_c)
   YDR007W_folding → YDR007W_misfolding  (cytoplasm)

14551. YDR007W Misfolding (YDR007W_degradation_misfolding_c)
   YDR007W_misfolding → YDR007W_subunit  (cytoplasm)

14552. r_YDR007W_subunit_degradation
   291 H2O + 291 ATP + YDR007W_subunit → 291 H+ + 291 phosphate + 12 L-glutamate + 3 L-methionine + 14 L-alanine + 7 L-glutamine + 291 ADP + 15 L-aspartate + 21 L-glycine + 7 L-arginine + 13 L-asparagine + 20 L-serine + 4 L-cysteine + 3 L-histidine + 14 L-isoleucine + 11 L-proline + 7 L-threonine + 3 L-tryptophan + 4 L-tyrosine + 23 L-leucine + 15 L-lysine + 8 L-phenylalanine + 21 L-valine  (cytoplasm)

14553. YDR017C folding into c (YDR017C_folding_c)
   YDR017C_peptide → YDR017C_folding  (cytoplasm)

14554. YDR017C Misfolding (YDR017C_misfold_c)
   YDR017C_folding → YDR017C_misfolding  (cytoplasm)

14555. YDR017C Misfolding (YDR017C_degradation_misfolding_c)
   YDR017C_misfolding → YDR017C_subunit  (cytoplasm)

14556. r_YDR017C_subunit_degradation
   1365 H2O + 1365 ATP + YDR017C_subunit → 1365 H+ + 1365 phosphate + 75 L-glutamate + 21 L-methionine + 45 L-alanine + 41 L-glutamine + 1365 ADP + 76 L-aspartate + 45 L-glycine + 54 L-arginine + 84 L-asparagine + 112 L-serine + 16 L-cysteine + 38 L-histidine + 54 L-isoleucine + 44 L-proline + 58 L-threonine + 8 L-tryptophan + 30 L-tyrosine + 85 L-leucine + 84 L-lysine + 37 L-phenylalanine + 44 L-valine  (cytoplasm)

14557. YDR020C folding into c (YDR020C_folding_c)
   YDR020C_peptide → YDR020C_folding  (cytoplasm)

14558. YDR020C Misfolding (YDR020C_misfold_c)
   YDR020C_folding → YDR020C_misfolding  (cytoplasm)

14559. YDR020C Misfolding (YDR020C_degradation_misfolding_c)
   YDR020C_misfolding → YDR020C_subunit  (cytoplasm)

14560. r_YDR020C_subunit_degradation
   301 H2O + 301 ATP + YDR020C_subunit → 301 H+ + 301 phosphate + 16 L-glutamate + 7 L-methionine + 12 L-alanine + 9 L-glutamine + 301 ADP + 22 L-aspartate + 11 L-glycine + 11 L-arginine + 21 L-asparagine + 12 L-serine + 2 L-cysteine + 4 L-histidine + 26 L-isoleucine + 5 L-proline + 10 L-threonine + L-tryptophan + 11 L-tyrosine + 21 L-leucine + 15 L-lysine + 5 L-phenylalanine + 12 L-valine  (cytoplasm)

14561. YDR023W folding into c (YDR023W_folding_c)
   YDR023W_peptide → YDR023W_folding  (cytoplasm)

14562. YDR023W Misfolding (YDR023W_misfold_c)
   YDR023W_folding → YDR023W_misfolding  (cytoplasm)

14563. YDR023W Misfolding (YDR023W_degradation_misfolding_c)
   YDR023W_misfolding → YDR023W_subunit  (cytoplasm)

14564. r_YDR023W_subunit_degradation
   600 H2O + 600 ATP + YDR023W_subunit → 600 H+ + 600 phosphate + 51 L-glutamate + 7 L-methionine + 24 L-alanine + 21 L-glutamine + 600 ADP + 24 L-aspartate + 26 L-glycine + 17 L-arginine + 23 L-asparagine + 29 L-serine + 8 L-cysteine + 9 L-histidine + 26 L-isoleucine + 19 L-proline + 13 L-threonine + 6 L-tryptophan + 21 L-tyrosine + 41 L-leucine + 50 L-lysine + 20 L-phenylalanine + 28 L-valine  (cytoplasm)

14565. YDR037W folding into c (YDR037W_folding_c)
   YDR037W_peptide → YDR037W_folding  (cytoplasm)

14566. YDR037W Misfolding (YDR037W_misfold_c)
   YDR037W_folding → YDR037W_misfolding  (cytoplasm)

14567. YDR037W Misfolding (YDR037W_degradation_misfolding_c)
   YDR037W_misfolding → YDR037W_subunit  (cytoplasm)

14568. r_YDR037W_subunit_degradation
   768 H2O + 768 ATP + YDR037W_subunit → 768 H+ + 768 phosphate + 55 L-glutamate + 21 L-methionine + 37 L-alanine + 26 L-glutamine + 768 ADP + 41 L-aspartate + 33 L-glycine + 35 L-arginine + 21 L-asparagine + 23 L-serine + 9 L-cysteine + 16 L-histidine + 28 L-isoleucine + 33 L-proline + 29 L-threonine + 2 L-tryptophan + 20 L-tyrosine + 52 L-leucine + 48 L-lysine + 30 L-phenylalanine + 33 L-valine  (cytoplasm)

14569. YDR038C_Post_translation_PSTA_sec_RAC_complex
   YDR038C_peptide → YDR038C_translocate_1  (cytoplasm)

14570. YDR038C_Post_translation_PSTA_sec_Ssa1_Ydj1_Snl1_complex
   H2O + ATP + YDR038C_translocate_1 → H+ + phosphate + ADP + YDR038C_translocate_2  (cytoplasm)

14571. YDR038C_Post_translation_PSTA_sec_SEC61SEC63C_complex
   YDR038C_translocate_2 → YDR038C_translocate_3  (cytoplasm)

14572. YDR039C_Post_translation_PSTA_sec_RAC_complex
   YDR039C_peptide → YDR039C_translocate_1  (cytoplasm)

14573. YDR039C_Post_translation_PSTA_sec_Ssa1_Ydj1_Snl1_complex
   H2O + ATP + YDR039C_translocate_1 → H+ + phosphate + ADP + YDR039C_translocate_2  (cytoplasm)

14574. YDR039C_Post_translation_PSTA_sec_SEC61SEC63C_complex
   YDR039C_translocate_2 → YDR039C_translocate_3  (cytoplasm)

14575. YDR040C_Post_translation_PSTA_sec_RAC_complex
   YDR040C_peptide → YDR040C_translocate_1  (cytoplasm)

14576. YDR040C_Post_translation_PSTA_sec_Ssa1_Ydj1_Snl1_complex
   H2O + ATP + YDR040C_translocate_1 → H+ + phosphate + ADP + YDR040C_translocate_2  (cytoplasm)

14577. YDR040C_Post_translation_PSTA_sec_SEC61SEC63C_complex
   YDR040C_translocate_2 → YDR040C_translocate_3  (cytoplasm)

14578. YDR044W_Post_translation_PSTA_sec_RAC_complex
   YDR044W_peptide → YDR044W_translocate_1  (cytoplasm)

14579. YDR044W_Post_translation_PSTA_sec_Ssa1_Ydj1_Snl1_complex
   H2O + ATP + YDR044W_translocate_1 → H+ + phosphate + ADP + YDR044W_translocate_2  (cytoplasm)

14580. YDR044W_Post_translation_PSTA_sec_SEC61SEC63C_complex
   YDR044W_translocate_2 → YDR044W_translocate_3  (cytoplasm)

14581. YDR046C_Post_translation_PSTA_sec_RAC_complex
   YDR046C_peptide → YDR046C_translocate_1  (cytoplasm)

14582. YDR046C_Post_translation_PSTA_sec_Ssa1_Ydj1_Snl1_complex
   H2O + ATP + YDR046C_translocate_1 → H+ + phosphate + ADP + YDR046C_translocate_2  (cytoplasm)

14583. YDR046C_Post_translation_PSTA_sec_SEC61SEC63C_complex
   YDR046C_translocate_2 → YDR046C_translocate_3  (cytoplasm)

14584. YDR047W folding into c (YDR047W_folding_c)
   YDR047W_peptide → YDR047W_folding  (cytoplasm)

14585. YDR047W Misfolding (YDR047W_misfold_c)
   YDR047W_folding → YDR047W_misfolding  (cytoplasm)

14586. YDR047W Misfolding (YDR047W_degradation_misfolding_c)
   YDR047W_misfolding → YDR047W_subunit  (cytoplasm)

14587. r_YDR047W_subunit_degradation
   470 H2O + 470 ATP + YDR047W_subunit → 470 H+ + 470 phosphate + 26 L-glutamate + 15 L-methionine + 20 L-alanine + 16 L-glutamine + 470 ADP + 20 L-aspartate + 29 L-glycine + 21 L-arginine + 10 L-asparagine + 16 L-serine + 6 L-cysteine + 6 L-histidine + 25 L-isoleucine + 21 L-proline + 11 L-threonine + 8 L-tryptophan + 10 L-tyrosine + 31 L-leucine + 24 L-lysine + 21 L-phenylalanine + 27 L-valine  (cytoplasm)

14588. YDR050C folding into c (YDR050C_folding_c)
   YDR050C_peptide → YDR050C_folding  (cytoplasm)

14589. YDR050C Misfolding (YDR050C_misfold_c)
   YDR050C_folding → YDR050C_misfolding  (cytoplasm)

14590. YDR050C Misfolding (YDR050C_degradation_misfolding_c)
   YDR050C_misfolding → YDR050C_subunit  (cytoplasm)

14591. r_YDR050C_subunit_degradation
   322 H2O + 322 ATP + YDR050C_subunit → 322 H+ + 322 phosphate + 17 L-glutamate + 2 L-methionine + 25 L-alanine + 7 L-glutamine + 322 ADP + 15 L-aspartate + 22 L-glycine + 8 L-arginine + 12 L-asparagine + 16 L-serine + 2 L-cysteine + 3 L-histidine + 15 L-isoleucine + 7 L-proline + 12 L-threonine + 3 L-tryptophan + 6 L-tyrosine + 19 L-leucine + 21 L-lysine + 11 L-phenylalanine + 26 L-valine  (cytoplasm)

14592. YDR051C folding into c (YDR051C_folding_c)
   YDR051C_peptide → YDR051C_folding  (cytoplasm)

14593. YDR051C Misfolding (YDR051C_misfold_c)
   YDR051C_folding → YDR051C_misfolding  (cytoplasm)

14594. YDR051C Misfolding (YDR051C_degradation_misfolding_c)
   YDR051C_misfolding → YDR051C_subunit  (cytoplasm)

14595. r_YDR051C_subunit_degradation
   434 H2O + 434 ATP + YDR051C_subunit → 434 H+ + 434 phosphate + 27 L-glutamate + 8 L-methionine + 10 L-alanine + 10 L-glutamine + 434 ADP + 23 L-aspartate + 20 L-glycine + 30 L-arginine + 21 L-asparagine + 19 L-serine + 5 L-cysteine + 12 L-histidine + 16 L-isoleucine + 12 L-proline + 18 L-threonine + 4 L-tryptophan + 15 L-tyrosine + 24 L-leucine + 19 L-lysine + 16 L-phenylalanine + 26 L-valine  (cytoplasm)

14596. YDR062W_Post_translation_PSTA_sec_RAC_complex
   YDR062W_peptide → YDR062W_translocate_1  (cytoplasm)

14597. YDR062W_Post_translation_PSTA_sec_Ssa1_Ydj1_Snl1_complex
   H2O + ATP + YDR062W_translocate_1 → H+ + phosphate + ADP + YDR062W_translocate_2  (cytoplasm)

14598. YDR062W_Post_translation_PSTA_sec_SEC61SEC63C_complex
   YDR062W_translocate_2 → YDR062W_translocate_3  (cytoplasm)

14599. YDR071C folding into c (YDR071C_folding_c)
   YDR071C_peptide → YDR071C_folding  (cytoplasm)

14600. YDR071C Misfolding (YDR071C_misfold_c)
   YDR071C_folding → YDR071C_misfolding  (cytoplasm)

14601. YDR071C Misfolding (YDR071C_degradation_misfolding_c)
   YDR071C_misfolding → YDR071C_subunit  (cytoplasm)

14602. r_YDR071C_subunit_degradation
   248 H2O + 248 ATP + YDR071C_subunit → 248 H+ + 248 phosphate + 23 L-glutamate + 6 L-methionine + 7 L-alanine + 7 L-glutamine + 248 ADP + 5 L-aspartate + 9 L-glycine + 6 L-arginine + 11 L-asparagine + 13 L-serine + 2 L-cysteine + 6 L-histidine + 26 L-isoleucine + 9 L-proline + 7 L-threonine + L-tryptophan + 6 L-tyrosine + 19 L-leucine + 16 L-lysine + 6 L-phenylalanine + 7 L-valine  (cytoplasm)

14603. YDR072C folding into c (YDR072C_folding_c)
   YDR072C_peptide → YDR072C_folding  (cytoplasm)

14604. YDR072C Misfolding (YDR072C_misfold_c)
   YDR072C_folding → YDR072C_misfolding  (cytoplasm)

14605. YDR072C Misfolding (YDR072C_degradation_misfolding_c)
   YDR072C_misfolding → YDR072C_subunit  (cytoplasm)

14606. r_YDR072C_subunit_degradation
   685 H2O + 685 ATP + YDR072C_subunit → 685 H+ + 685 phosphate + 16 L-glutamate + 12 L-methionine + 29 L-alanine + 13 L-glutamine + 685 ADP + 25 L-aspartate + 26 L-glycine + 18 L-arginine + 31 L-asparagine + 41 L-serine + 5 L-cysteine + 19 L-histidine + 42 L-isoleucine + 27 L-proline + 29 L-threonine + 14 L-tryptophan + 19 L-tyrosine + 54 L-leucine + 24 L-lysine + 56 L-phenylalanine + 28 L-valine  (cytoplasm)

14607. YDR074W folding into c (YDR074W_folding_c)
   YDR074W_peptide → YDR074W_folding  (cytoplasm)

14608. YDR074W Misfolding (YDR074W_misfold_c)
   YDR074W_folding → YDR074W_misfolding  (cytoplasm)

14609. YDR074W Misfolding (YDR074W_degradation_misfolding_c)
   YDR074W_misfolding → YDR074W_subunit  (cytoplasm)

14610. r_YDR074W_subunit_degradation
   1164 H2O + 1164 ATP + YDR074W_subunit → 1164 H+ + 1164 phosphate + 53 L-glutamate + 19 L-methionine + 44 L-alanine + 45 L-glutamine + 1164 ADP + 59 L-aspartate + 41 L-glycine + 43 L-arginine + 50 L-asparagine + 67 L-serine + 11 L-cysteine + 18 L-histidine + 44 L-isoleucine + 37 L-proline + 54 L-threonine + 21 L-tryptophan + 33 L-tyrosine + 88 L-leucine + 74 L-lysine + 33 L-phenylalanine + 63 L-valine  (cytoplasm)

14611. YDR093W_Post_translation_PSTA_sec_RAC_complex
   YDR093W_peptide → YDR093W_translocate_1  (cytoplasm)

14612. YDR093W_Post_translation_PSTA_sec_Ssa1_Ydj1_Snl1_complex
   H2O + ATP + YDR093W_translocate_1 → H+ + phosphate + ADP + YDR093W_translocate_2  (cytoplasm)

14613. YDR093W_Post_translation_PSTA_sec_SEC61SEC63C_complex
   YDR093W_translocate_2 → YDR093W_translocate_3  (cytoplasm)

14614. YDR105C signal peptide recognition (YDR105C_co_translation_TC_sec_SRPC_complex)
   YDR105C_peptide → YDR105C_translocate_1  (cytoplasm)

14615. YDR105C signal peptide recognition (YDR105C_co_translation_TC_sec_SRC_complex)
   YDR105C_translocate_1 → YDR105C_translocate_2  (cytoplasm)

14616. Biding of YDR105C-SRPC-SRC to the translocator SEC61C SRCPC and SRC dissociation (YDR105C_co_translation_TC_sec_SEC61C_complex)
   2 H2O + 2 GTP + YDR105C_translocate_2 → H+ + 2 phosphate + 2 GDP + YDR105C_translocate_3  (cytoplasm)

14617. Biding of YDR105C-SRPC-SRC to the translocator SEC61C alternative SRCPC and SRC dissociation (YDR105C_co_translation_TC_sec_SSH1C_complex)
   2 H2O + 2 GTP + YDR105C_translocate_2 → H+ + 2 phosphate + 2 GDP + YDR105C_translocate_3  (cytoplasm)

14618. YDR111C folding into c (YDR111C_folding_c)
   YDR111C_peptide → YDR111C_folding  (cytoplasm)

14619. YDR111C Misfolding (YDR111C_misfold_c)
   YDR111C_folding → YDR111C_misfolding  (cytoplasm)

14620. YDR111C Misfolding (YDR111C_degradation_misfolding_c)
   YDR111C_misfolding → YDR111C_subunit  (cytoplasm)

14621. r_YDR111C_subunit_degradation
   659 H2O + 659 ATP + YDR111C_subunit → 659 H+ + 659 phosphate + 37 L-glutamate + 10 L-methionine + 32 L-alanine + 26 L-glutamine + 659 ADP + 29 L-aspartate + 35 L-glycine + 23 L-arginine + 18 L-asparagine + 32 L-serine + 8 L-cysteine + 10 L-histidine + 36 L-isoleucine + 28 L-proline + 31 L-threonine + 3 L-tryptophan + 18 L-tyrosine + 52 L-leucine + 32 L-lysine + 22 L-phenylalanine + 26 L-valine  (cytoplasm)

14622. YDR127W folding into c (YDR127W_folding_c)
   YDR127W_peptide → YDR127W_folding  (cytoplasm)

14623. YDR127W Misfolding (YDR127W_misfold_c)
   YDR127W_folding → YDR127W_misfolding  (cytoplasm)

14624. YDR127W Misfolding (YDR127W_degradation_misfolding_c)
   YDR127W_misfolding → YDR127W_subunit  (cytoplasm)

14625. r_YDR127W_subunit_degradation
   2064 H2O + 2064 ATP + YDR127W_subunit → 2064 H+ + 2064 phosphate + 110 L-glutamate + 32 L-methionine + 113 L-alanine + 44 L-glutamine + 2064 ADP + 81 L-aspartate + 113 L-glycine + 53 L-arginine + 71 L-asparagine + 116 L-serine + 23 L-cysteine + 38 L-histidine + 106 L-isoleucine + 69 L-proline + 108 L-threonine + 17 L-tryptophan + 45 L-tyrosine + 146 L-leucine + 112 L-lysine + 61 L-phenylalanine + 131 L-valine  (cytoplasm)

14626. YDR135C_Post_translation_PSTA_sec_RAC_complex
   YDR135C_peptide → YDR135C_translocate_1  (cytoplasm)

14627. YDR135C_Post_translation_PSTA_sec_Ssa1_Ydj1_Snl1_complex
   H2O + ATP + YDR135C_translocate_1 → H+ + phosphate + ADP + YDR135C_translocate_2  (cytoplasm)

14628. YDR135C_Post_translation_PSTA_sec_SEC61SEC63C_complex
   YDR135C_translocate_2 → YDR135C_translocate_3  (cytoplasm)

14629. YDR147W folding into c (YDR147W_folding_c)
   YDR147W_peptide → YDR147W_folding  (cytoplasm)

14630. YDR147W Misfolding (YDR147W_misfold_c)
   YDR147W_folding → YDR147W_misfolding  (cytoplasm)

14631. YDR147W Misfolding (YDR147W_degradation_misfolding_c)
   YDR147W_misfolding → YDR147W_subunit  (cytoplasm)

14632. r_YDR147W_subunit_degradation
   694 H2O + 694 ATP + YDR147W_subunit → 694 H+ + 694 phosphate + 34 L-glutamate + 13 L-methionine + 16 L-alanine + 17 L-glutamine + 694 ADP + 42 L-aspartate + 24 L-glycine + 17 L-arginine + 34 L-asparagine + 47 L-serine + 11 L-cysteine + 14 L-histidine + 38 L-isoleucine + 21 L-proline + 29 L-threonine + 12 L-tryptophan + 20 L-tyrosine + 55 L-leucine + 45 L-lysine + 24 L-phenylalanine + 22 L-valine  (cytoplasm)

14633. YDR158W folding into c (YDR158W_folding_c)
   YDR158W_peptide → YDR158W_folding  (cytoplasm)

14634. YDR158W Misfolding (YDR158W_misfold_c)
   YDR158W_folding → YDR158W_misfolding  (cytoplasm)

14635. YDR158W Misfolding (YDR158W_degradation_misfolding_c)
   YDR158W_misfolding → YDR158W_subunit  (cytoplasm)

14636. r_YDR158W_subunit_degradation
   474 H2O + 474 ATP + YDR158W_subunit → 474 H+ + 474 phosphate + 24 L-glutamate + 5 L-methionine + 33 L-alanine + 11 L-glutamine + 474 ADP + 21 L-aspartate + 28 L-glycine + 15 L-arginine + 12 L-asparagine + 22 L-serine + 9 L-cysteine + 8 L-histidine + 31 L-isoleucine + 22 L-proline + 16 L-threonine + 2 L-tryptophan + 7 L-tyrosine + 34 L-leucine + 27 L-lysine + 11 L-phenylalanine + 28 L-valine  (cytoplasm)

14637. YDR196C_Post_translation_PSTA_sec_RAC_complex
   YDR196C_peptide → YDR196C_translocate_1  (cytoplasm)

14638. YDR196C_Post_translation_PSTA_sec_Ssa1_Ydj1_Snl1_complex
   H2O + ATP + YDR196C_translocate_1 → H+ + phosphate + ADP + YDR196C_translocate_2  (cytoplasm)

14639. YDR196C_Post_translation_PSTA_sec_SEC61SEC63C_complex
   YDR196C_translocate_2 → YDR196C_translocate_3  (cytoplasm)

14640. YDR226W folding into c (YDR226W_folding_c)
   YDR226W_peptide → YDR226W_folding  (cytoplasm)

14641. YDR226W Misfolding (YDR226W_misfold_c)
   YDR226W_folding → YDR226W_misfolding  (cytoplasm)

14642. YDR226W Misfolding (YDR226W_degradation_misfolding_c)
   YDR226W_misfolding → YDR226W_subunit  (cytoplasm)

14643. r_YDR226W_subunit_degradation
   288 H2O + 288 ATP + YDR226W_subunit → 288 H+ + 288 phosphate + 12 L-glutamate + 9 L-methionine + 22 L-alanine + 11 L-glutamine + 288 ADP + 19 L-aspartate + 18 L-glycine + 9 L-arginine + 8 L-asparagine + 10 L-serine + L-cysteine + 5 L-histidine + 15 L-isoleucine + 13 L-proline + 11 L-threonine + 2 L-tryptophan + 3 L-tyrosine + 21 L-leucine + 19 L-lysine + 5 L-phenylalanine + 10 L-valine  (cytoplasm)

14644. YDR242W folding into c (YDR242W_folding_c)
   YDR242W_peptide → YDR242W_folding  (cytoplasm)

14645. YDR242W Misfolding (YDR242W_misfold_c)
   YDR242W_folding → YDR242W_misfolding  (cytoplasm)

14646. YDR242W Misfolding (YDR242W_degradation_misfolding_c)
   YDR242W_misfolding → YDR242W_subunit  (cytoplasm)

14647. r_YDR242W_subunit_degradation
   713 H2O + 713 ATP + YDR242W_subunit → 713 H+ + 713 phosphate + 30 L-glutamate + 14 L-methionine + 22 L-alanine + 15 L-glutamine + 713 ADP + 37 L-aspartate + 34 L-glycine + 21 L-arginine + 29 L-asparagine + 53 L-serine + 12 L-cysteine + 8 L-histidine + 41 L-isoleucine + 31 L-proline + 33 L-threonine + 9 L-tryptophan + 18 L-tyrosine + 57 L-leucine + 33 L-lysine + 22 L-phenylalanine + 31 L-valine  (cytoplasm)

14648. YDR248C folding into c (YDR248C_folding_c)
   YDR248C_peptide → YDR248C_folding  (cytoplasm)

14649. YDR248C Misfolding (YDR248C_misfold_c)
   YDR248C_folding → YDR248C_misfolding  (cytoplasm)

14650. YDR248C Misfolding (YDR248C_degradation_misfolding_c)
   YDR248C_misfolding → YDR248C_subunit  (cytoplasm)

14651. r_YDR248C_subunit_degradation
   250 H2O + 250 ATP + YDR248C_subunit → 250 H+ + 250 phosphate + 15 L-glutamate + 7 L-methionine + 11 L-alanine + 3 L-glutamine + 250 ADP + 17 L-aspartate + 8 L-glycine + 7 L-arginine + 4 L-asparagine + 10 L-serine + 3 L-cysteine + 7 L-histidine + 15 L-isoleucine + 7 L-proline + 12 L-threonine + 2 L-tryptophan + 4 L-tyrosine + 16 L-leucine + 24 L-lysine + 10 L-phenylalanine + 12 L-valine  (cytoplasm)

14652. YDR261C signal peptide recognition (YDR261C_co_translation_TC_sec_SRPC_complex)
   YDR261C_peptide → YDR261C_translocate_1  (cytoplasm)

14653. YDR261C signal peptide recognition (YDR261C_co_translation_TC_sec_SRC_complex)
   YDR261C_translocate_1 → YDR261C_translocate_2  (cytoplasm)

14654. Biding of YDR261C-SRPC-SRC to the translocator SEC61C SRCPC and SRC dissociation (YDR261C_co_translation_TC_sec_SEC61C_complex)
   2 H2O + 2 GTP + YDR261C_translocate_2 → H+ + 2 phosphate + 2 GDP + YDR261C_translocate_3  (cytoplasm)

14655. Biding of YDR261C-SRPC-SRC to the translocator SEC61C alternative SRCPC and SRC dissociation (YDR261C_co_translation_TC_sec_SSH1C_complex)
   2 H2O + 2 GTP + YDR261C_translocate_2 → H+ + 2 phosphate + 2 GDP + YDR261C_translocate_3  (cytoplasm)

14656. YDR270W_Post_translation_PSTA_sec_RAC_complex
   YDR270W_peptide → YDR270W_translocate_1  (cytoplasm)

14657. YDR270W_Post_translation_PSTA_sec_Ssa1_Ydj1_Snl1_complex
   H2O + ATP + YDR270W_translocate_1 → H+ + phosphate + ADP + YDR270W_translocate_2  (cytoplasm)

14658. YDR270W_Post_translation_PSTA_sec_SEC61SEC63C_complex
   YDR270W_translocate_2 → YDR270W_translocate_3  (cytoplasm)

14659. YDR272W folding into c (YDR272W_folding_c)
   YDR272W_peptide → YDR272W_folding  (cytoplasm)

14660. YDR272W Misfolding (YDR272W_misfold_c)
   YDR272W_folding → YDR272W_misfolding  (cytoplasm)

14661. YDR272W Misfolding (YDR272W_degradation_misfolding_c)
   YDR272W_misfolding → YDR272W_subunit  (cytoplasm)

14662. r_YDR272W_subunit_degradation
   356 H2O + 356 ATP + YDR272W_subunit → 356 H+ + 356 phosphate + 24 L-glutamate + 8 L-methionine + 12 L-alanine + 6 L-glutamine + 356 ADP + 20 L-aspartate + 16 L-glycine + 13 L-arginine + 15 L-asparagine + 14 L-serine + 8 L-cysteine + 8 L-histidine + 16 L-isoleucine + 13 L-proline + 19 L-threonine + 4 L-tryptophan + 9 L-tyrosine + 19 L-leucine + 25 L-lysine + 9 L-phenylalanine + 17 L-valine  (cytoplasm)

14663. YDR284C signal peptide recognition (YDR284C_co_translation_TC_sec_SRPC_complex)
   YDR284C_peptide → YDR284C_translocate_1  (cytoplasm)

14664. YDR284C signal peptide recognition (YDR284C_co_translation_TC_sec_SRC_complex)
   YDR284C_translocate_1 → YDR284C_translocate_2  (cytoplasm)

14665. Biding of YDR284C-SRPC-SRC to the translocator SEC61C SRCPC and SRC dissociation (YDR284C_co_translation_TC_sec_SEC61C_complex)
   2 H2O + 2 GTP + YDR284C_translocate_2 → H+ + 2 phosphate + 2 GDP + YDR284C_translocate_3  (cytoplasm)

14666. Biding of YDR284C-SRPC-SRC to the translocator SEC61C alternative SRCPC and SRC dissociation (YDR284C_co_translation_TC_sec_SSH1C_complex)
   2 H2O + 2 GTP + YDR284C_translocate_2 → H+ + 2 phosphate + 2 GDP + YDR284C_translocate_3  (cytoplasm)

14667. YDR287W folding into c (YDR287W_folding_c)
   YDR287W_peptide → YDR287W_folding  (cytoplasm)

14668. YDR287W Misfolding (YDR287W_misfold_c)
   YDR287W_folding → YDR287W_misfolding  (cytoplasm)

14669. YDR287W Misfolding (YDR287W_degradation_misfolding_c)
   YDR287W_misfolding → YDR287W_subunit  (cytoplasm)

14670. r_YDR287W_subunit_degradation
   379 H2O + 379 ATP + YDR287W_subunit → 379 H+ + 379 phosphate + 23 L-glutamate + 8 L-methionine + 20 L-alanine + 7 L-glutamine + 379 ADP + 11 L-aspartate + 32 L-glycine + 9 L-arginine + 16 L-asparagine + 19 L-serine + 9 L-cysteine + 6 L-histidine + 18 L-isoleucine + 10 L-proline + 14 L-threonine + 6 L-tryptophan + 10 L-tyrosine + 24 L-leucine + 18 L-lysine + 14 L-phenylalanine + 19 L-valine  (cytoplasm)

14671. YDR294C_Post_translation_PSTA_sec_RAC_complex
   YDR294C_peptide → YDR294C_translocate_1  (cytoplasm)

14672. YDR294C_Post_translation_PSTA_sec_Ssa1_Ydj1_Snl1_complex
   H2O + ATP + YDR294C_translocate_1 → H+ + phosphate + ADP + YDR294C_translocate_2  (cytoplasm)

14673. YDR294C_Post_translation_PSTA_sec_SEC61SEC63C_complex
   YDR294C_translocate_2 → YDR294C_translocate_3  (cytoplasm)

14674. YDR297W_Post_translation_PSTA_sec_RAC_complex
   YDR297W_peptide → YDR297W_translocate_1  (cytoplasm)

14675. YDR297W_Post_translation_PSTA_sec_Ssa1_Ydj1_Snl1_complex
   H2O + ATP + YDR297W_translocate_1 → H+ + phosphate + ADP + YDR297W_translocate_2  (cytoplasm)

14676. YDR297W_Post_translation_PSTA_sec_SEC61SEC63C_complex
   YDR297W_translocate_2 → YDR297W_translocate_3  (cytoplasm)

14677. YDR300C folding into c (YDR300C_folding_c)
   YDR300C_peptide → YDR300C_folding  (cytoplasm)

14678. YDR300C Misfolding (YDR300C_misfold_c)
   YDR300C_folding → YDR300C_misfolding  (cytoplasm)

14679. YDR300C Misfolding (YDR300C_degradation_misfolding_c)
   YDR300C_misfolding → YDR300C_subunit  (cytoplasm)

14680. r_YDR300C_subunit_degradation
   556 H2O + 556 ATP + YDR300C_subunit → 556 H+ + 556 phosphate + 23 L-glutamate + 11 L-methionine + 31 L-alanine + 14 L-glutamine + 556 ADP + 31 L-aspartate + 32 L-glycine + 18 L-arginine + 25 L-asparagine + 21 L-serine + 3 L-cysteine + 11 L-histidine + 30 L-isoleucine + 16 L-proline + 28 L-threonine + 3 L-tryptophan + 10 L-tyrosine + 49 L-leucine + 32 L-lysine + 10 L-phenylalanine + 31 L-valine  (cytoplasm)

14681. YDR302W_Post_translation_PSTA_sec_RAC_complex
   YDR302W_peptide → YDR302W_translocate_1  (cytoplasm)

14682. YDR302W_Post_translation_PSTA_sec_Ssa1_Ydj1_Snl1_complex
   H2O + ATP + YDR302W_translocate_1 → H+ + phosphate + ADP + YDR302W_translocate_2  (cytoplasm)

14683. YDR302W_Post_translation_PSTA_sec_SEC61SEC63C_complex
   YDR302W_translocate_2 → YDR302W_translocate_3  (cytoplasm)

14684. YDR305C folding into c (YDR305C_folding_c)
   YDR305C_peptide → YDR305C_folding  (cytoplasm)

14685. YDR305C Misfolding (YDR305C_misfold_c)
   YDR305C_folding → YDR305C_misfolding  (cytoplasm)

14686. YDR305C Misfolding (YDR305C_degradation_misfolding_c)
   YDR305C_misfolding → YDR305C_subunit  (cytoplasm)

14687. r_YDR305C_subunit_degradation
   282 H2O + 282 ATP + YDR305C_subunit → 282 H+ + 282 phosphate + 10 L-glutamate + 5 L-methionine + 9 L-alanine + 12 L-glutamine + 282 ADP + 15 L-aspartate + 13 L-glycine + 10 L-arginine + 10 L-asparagine + 14 L-serine + 6 L-histidine + 12 L-isoleucine + 12 L-proline + 14 L-threonine + 4 L-tryptophan + 9 L-tyrosine + 23 L-leucine + 19 L-lysine + 6 L-phenylalanine + 15 L-valine  (cytoplasm)

14688. YDR321W folding into c (YDR321W_folding_c)
   YDR321W_peptide → YDR321W_folding  (cytoplasm)

14689. YDR321W Misfolding (YDR321W_misfold_c)
   YDR321W_folding → YDR321W_misfolding  (cytoplasm)

14690. YDR321W Misfolding (YDR321W_degradation_misfolding_c)
   YDR321W_misfolding → YDR321W_subunit  (cytoplasm)

14691. r_YDR321W_subunit_degradation
   495 H2O + 495 ATP + YDR321W_subunit → 495 H+ + 495 phosphate + 19 L-glutamate + 8 L-methionine + 23 L-alanine + 15 L-glutamine + 495 ADP + 23 L-aspartate + 29 L-glycine + 9 L-arginine + 20 L-asparagine + 35 L-serine + 10 L-cysteine + 7 L-histidine + 34 L-isoleucine + 20 L-proline + 19 L-threonine + 17 L-tyrosine + 30 L-leucine + 23 L-lysine + 11 L-phenylalanine + 30 L-valine  (cytoplasm)

14692. YDR341C folding into c (YDR341C_folding_c)
   YDR341C_peptide → YDR341C_folding  (cytoplasm)

14693. YDR341C Misfolding (YDR341C_misfold_c)
   YDR341C_folding → YDR341C_misfolding  (cytoplasm)

14694. YDR341C Misfolding (YDR341C_degradation_misfolding_c)
   YDR341C_misfolding → YDR341C_subunit  (cytoplasm)

14695. r_YDR341C_subunit_degradation
   789 H2O + 789 ATP + YDR341C_subunit → 789 H+ + 789 phosphate + 50 L-glutamate + 20 L-methionine + 43 L-alanine + 24 L-glutamine + 789 ADP + 34 L-aspartate + 38 L-glycine + 28 L-arginine + 26 L-asparagine + 31 L-serine + 3 L-cysteine + 14 L-histidine + 41 L-isoleucine + 20 L-proline + 25 L-threonine + 9 L-tryptophan + 24 L-tyrosine + 61 L-leucine + 51 L-lysine + 29 L-phenylalanine + 37 L-valine  (cytoplasm)

14696. YDR342C_Post_translation_PSTA_sec_RAC_complex
   YDR342C_peptide → YDR342C_translocate_1  (cytoplasm)

14697. YDR342C_Post_translation_PSTA_sec_Ssa1_Ydj1_Snl1_complex
   H2O + ATP + YDR342C_translocate_1 → H+ + phosphate + ADP + YDR342C_translocate_2  (cytoplasm)

14698. YDR342C_Post_translation_PSTA_sec_SEC61SEC63C_complex
   YDR342C_translocate_2 → YDR342C_translocate_3  (cytoplasm)

14699. YDR343C_Post_translation_PSTA_sec_RAC_complex
   YDR343C_peptide → YDR343C_translocate_1  (cytoplasm)

14700. YDR343C_Post_translation_PSTA_sec_Ssa1_Ydj1_Snl1_complex
   H2O + ATP + YDR343C_translocate_1 → H+ + phosphate + ADP + YDR343C_translocate_2  (cytoplasm)

14701. YDR343C_Post_translation_PSTA_sec_SEC61SEC63C_complex
   YDR343C_translocate_2 → YDR343C_translocate_3  (cytoplasm)

14702. YDR345C_Post_translation_PSTA_sec_RAC_complex
   YDR345C_peptide → YDR345C_translocate_1  (cytoplasm)

14703. YDR345C_Post_translation_PSTA_sec_Ssa1_Ydj1_Snl1_complex
   H2O + ATP + YDR345C_translocate_1 → H+ + phosphate + ADP + YDR345C_translocate_2  (cytoplasm)

14704. YDR345C_Post_translation_PSTA_sec_SEC61SEC63C_complex
   YDR345C_translocate_2 → YDR345C_translocate_3  (cytoplasm)

14705. YDR352W signal peptide recognition (YDR352W_co_translation_TC_sec_SRPC_complex)
   YDR352W_peptide → YDR352W_translocate_1  (cytoplasm)

14706. YDR352W signal peptide recognition (YDR352W_co_translation_TC_sec_SRC_complex)
   YDR352W_translocate_1 → YDR352W_translocate_2  (cytoplasm)

14707. Biding of YDR352W-SRPC-SRC to the translocator SEC61C SRCPC and SRC dissociation (YDR352W_co_translation_TC_sec_SEC61C_complex)
   2 H2O + 2 GTP + YDR352W_translocate_2 → H+ + 2 phosphate + 2 GDP + YDR352W_translocate_3  (cytoplasm)

14708. Biding of YDR352W-SRPC-SRC to the translocator SEC61C alternative SRCPC and SRC dissociation (YDR352W_co_translation_TC_sec_SSH1C_complex)
   2 H2O + 2 GTP + YDR352W_translocate_2 → H+ + 2 phosphate + 2 GDP + YDR352W_translocate_3  (cytoplasm)

14709. YDR353W_Post_translation_PSTA_sec_RAC_complex
   YDR353W_peptide → YDR353W_translocate_1  (cytoplasm)

14710. YDR353W_Post_translation_PSTA_sec_Ssa1_Ydj1_Snl1_complex
   H2O + ATP + YDR353W_translocate_1 → H+ + phosphate + ADP + YDR353W_translocate_2  (cytoplasm)

14711. YDR353W_Post_translation_PSTA_sec_SEC61SEC63C_complex
   YDR353W_translocate_2 → YDR353W_translocate_3  (cytoplasm)

14712. YDR367W signal peptide recognition (YDR367W_co_translation_TC_sec_SRPC_complex)
   YDR367W_peptide → YDR367W_translocate_1  (cytoplasm)

14713. YDR367W signal peptide recognition (YDR367W_co_translation_TC_sec_SRC_complex)
   YDR367W_translocate_1 → YDR367W_translocate_2  (cytoplasm)

14714. Biding of YDR367W-SRPC-SRC to the translocator SEC61C SRCPC and SRC dissociation (YDR367W_co_translation_TC_sec_SEC61C_complex)
   2 H2O + 2 GTP + YDR367W_translocate_2 → H+ + 2 phosphate + 2 GDP + YDR367W_translocate_3  (cytoplasm)

14715. Biding of YDR367W-SRPC-SRC to the translocator SEC61C alternative SRCPC and SRC dissociation (YDR367W_co_translation_TC_sec_SSH1C_complex)
   2 H2O + 2 GTP + YDR367W_translocate_2 → H+ + 2 phosphate + 2 GDP + YDR367W_translocate_3  (cytoplasm)

14716. YDR368W folding into c (YDR368W_folding_c)
   YDR368W_peptide → YDR368W_folding  (cytoplasm)

14717. YDR368W Misfolding (YDR368W_misfold_c)
   YDR368W_folding → YDR368W_misfolding  (cytoplasm)

14718. YDR368W Misfolding (YDR368W_degradation_misfolding_c)
   YDR368W_misfolding → YDR368W_subunit  (cytoplasm)

14719. r_YDR368W_subunit_degradation
   405 H2O + 405 ATP + YDR368W_subunit → 405 H+ + 405 phosphate + 21 L-glutamate + 6 L-methionine + 22 L-alanine + 8 L-glutamine + 405 ADP + 16 L-aspartate + 19 L-glycine + 10 L-arginine + 18 L-asparagine + 19 L-serine + 2 L-cysteine + 6 L-histidine + 25 L-isoleucine + 18 L-proline + 19 L-threonine + 7 L-tryptophan + 7 L-tyrosine + 29 L-leucine + 26 L-lysine + 11 L-phenylalanine + 24 L-valine  (cytoplasm)

14720. YDR371W signal peptide recognition (YDR371W_co_translation_TC_sec_SRPC_complex)
   YDR371W_peptide → YDR371W_translocate_1  (cytoplasm)

14721. YDR371W signal peptide recognition (YDR371W_co_translation_TC_sec_SRC_complex)
   YDR371W_translocate_1 → YDR371W_translocate_2  (cytoplasm)

14722. Biding of YDR371W-SRPC-SRC to the translocator SEC61C SRCPC and SRC dissociation (YDR371W_co_translation_TC_sec_SEC61C_complex)
   2 H2O + 2 GTP + YDR371W_translocate_2 → H+ + 2 phosphate + 2 GDP + YDR371W_translocate_3  (cytoplasm)

14723. Biding of YDR371W-SRPC-SRC to the translocator SEC61C alternative SRCPC and SRC dissociation (YDR371W_co_translation_TC_sec_SSH1C_complex)
   2 H2O + 2 GTP + YDR371W_translocate_2 → H+ + 2 phosphate + 2 GDP + YDR371W_translocate_3  (cytoplasm)

14724. YDR373W_Post_translation_PSTA_sec_RAC_complex
   YDR373W_peptide → YDR373W_translocate_1  (cytoplasm)

14725. YDR373W_Post_translation_PSTA_sec_Ssa1_Ydj1_Snl1_complex
   H2O + ATP + YDR373W_translocate_1 → H+ + phosphate + ADP + YDR373W_translocate_2  (cytoplasm)

14726. YDR373W_Post_translation_PSTA_sec_SEC61SEC63C_complex
   YDR373W_translocate_2 → YDR373W_translocate_3  (cytoplasm)

14727. YDR380W folding into c (YDR380W_folding_c)
   YDR380W_peptide → YDR380W_folding  (cytoplasm)

14728. YDR380W Misfolding (YDR380W_misfold_c)
   YDR380W_folding → YDR380W_misfolding  (cytoplasm)